Organism: Bos taurus
Category: Metabolic

## Reactions
1. NADH + Dihydroxyacetone phosphate + Hydrogen Ion => NAD + Glycerol 3-phosphate; catalysed by Glycerol-3-phosphate dehydrogenase [NAD(+)], cytoplasmic (GPD1)
2. Glycerol 3-phosphate + cis-Vaccenoyl-CoA => Coenzyme A + LPA(18:1(11Z)/0:0); catalysed by Dihydroxyacetone phosphate acyltransferase (GNPAT)
3. Transport: LPA(18:1(11Z)/0:0) [Mitochondrial Outer Membrane] => LPA(18:1(11Z)/0:0) [Endoplasmic Reticulum Membrane]
4. alpha-Linolenoyl-CoA + LPA(18:1(11Z)/0:0) => Coenzyme A + PA(18:1(11Z)/18:3(9Z,12Z,15Z)); catalysed by 1-acyl-sn-glycerol-3-phosphate acyltransferase alpha (AGPAT1)
5. Water + PA(18:1(11Z)/18:3(9Z,12Z,15Z)) => DG(18:1(11Z)/18:3(9Z,12Z,15Z)/0:0) + Phosphate; catalysed by Lipin 1 (LPIN1)
6. DG(18:1(11Z)/18:3(9Z,12Z,15Z)/0:0) + Dihomo-gamma-Linolenoyl-CoA => Coenzyme A + TG(18:1(11Z)/18:3(9Z,12Z,15Z)/20:3(8Z,11Z,14Z)); catalysed by Diacylglycerol O-acyltransferase 1 (DGAT1)

## Linked pathways
Glycolysis via Dihydroxyacetone phosphate

## Proteins
Glycerol-3-phosphate dehydrogenase [NAD(+)], cytoplasmic (GPD1, Q5EA88); Dihydroxyacetone phosphate acyltransferase (GNPAT, A4IF87); Lipin 1 (LPIN1, E1BPE8); Diacylglycerol O-acyltransferase 1 (DGAT1, Q8MK44); 1-acyl-sn-glycerol-3-phosphate acyltransferase alpha (AGPAT1, Q95JH2)

## Metabolites
Coenzyme A; DG(18:1(11Z)/18:3(9Z,12Z,15Z)/0:0); Dihomo-gamma-Linolenoyl-CoA; Dihydroxyacetone phosphate; Glycerol 3-phosphate; Hydrogen Ion; LPA(18:1(11Z)/0:0); NAD; NADH; PA(18:1(11Z)/18:3(9Z,12Z,15Z)); Phosphate; TG(18:1(11Z)/18:3(9Z,12Z,15Z)/20:3(8Z,11Z,14Z)); Water; alpha-Linolenoyl-CoA; cis-Vaccenoyl-CoA

## Summary
A triglyceride (TG, triacylglycerol, TAG, or triacylglyceride) is an ester derived from glycerol and three fatty acids. Triglycerides are the main constituents of body fat in humans and other animals, as well as vegetable fat. They are also present in the blood to enable the bidirectional transference of adipose fat and blood glucose from the liver, and are a major component of human skin oils (Wikipedia). De novo biosynthesis of triglycerides is also known as the phosphatidic acid pathway, and it is mainly associated with the liver and adipose tissue. All membrane-localized enzymes are coloured dark green in the image. First, dihydroxyacetone phosphate (or glycerone phosphate) from glycolysis is used by the cytosolic enzyme glycerol-3-phosphate dehydrogenase [NAD(+)] to synthesize sn-glycerol 3-phosphate. Second, the mitochondrial outer membrane enzyme glycerol-3-phosphate acyltransferase esterifies an acyl-group to the sn-1 position of sn-glycerol 3-phosphate to form 1-acyl-sn-glycerol 3-phosphate (lysophosphatidic acid or LPA). The next three steps are localized to the endoplasmic reticulum membrane. The enzyme 1-acyl-sn-glycerol-3-phosphate acyltransferase converts LPA into phosphatidic acid (1,2-diacyl-sn-glycerol 3-phosphate) by esterifying an acyl-group to the sn-2 position of the glycerol backbone. Next, magnesium-dependent phosphatidate phosphatase catalyzes the conversion of phosphatidic acid into diacylglycerol. Last, the enzyme diacylglycerol O-acyltransferase synthesizes triacylglycerol from diacylglycerol and a fatty acyl-CoA.

Pathway: De Novo Triacylglycerol Biosynthesis TG(18:1(11Z)/18:3(9Z,12Z,15Z)/20:3(8Z,11Z,14Z)) (SMP0074941, PW075957)